Lysine degradation - Mesorhizobium sp. J8
KEGG pathway mesj00310
Organism: Mesorhizobium sp. J8 (Prokaryotes > Bacteria > Alphaproteobacteria > Mesorhizobium)
Projected from a reference pathway through KEGG orthologs, so not all of it need apply to this organism.
Class: Metabolism > Amino acid metabolism

## Reactions
5-Oxopentanoate <=> Glutarate. 5-Oxopentanoate + NAD+ + H2O <=> Glutarate + NADH + H+ (R02401, EC 1.2.1.20). Catalysed by succinate-semialdehyde dehydrogenase / glutarate-semialdehyde dehydrogenase: MJ8_11150, MJ8_14490, MJ8_15380, MJ8_39850, MJ8_45540, MJ8_51850, MJ8_57840.
Glutarate => Glutaryl-CoA. Glutarate + Succinyl-CoA <=> Glutaryl-CoA + Succinate (R13035, EC 2.8.3.-). Catalysed by glutaryl-CoA transferase: MJ8_43100.
Glutaryl-CoA => Crotonoyl-CoA. Glutaryl-CoA + Electron-transferring flavoprotein <=> Crotonoyl-CoA + Reduced electron-transferring flavoprotein + CO2 (R02488, EC 1.3.8.6). Catalysed by glutaryl-CoA dehydrogenase: MJ8_52130.
Crotonoyl-CoA => (S)-3-Hydroxybutanoyl-CoA. (S)-3-Hydroxybutanoyl-CoA <=> Crotonoyl-CoA + H2O (R03026, EC 4.2.1.17). Catalysed by enoyl-CoA hydratase: MJ8_08450, MJ8_45240; 3-hydroxyacyl-CoA dehydrogenase / enoyl-CoA hydratase / 3-hydroxybutyryl-CoA epimerase: MJ8_08800.
(S)-3-Hydroxybutanoyl-CoA <=> Acetoacetyl-CoA. (S)-3-Hydroxybutanoyl-CoA + NAD+ <=> Acetoacetyl-CoA + NADH + H+ (R01975, EC 1.1.1.35). Catalysed by 3-hydroxyacyl-CoA dehydrogenase / enoyl-CoA hydratase / 3-hydroxybutyryl-CoA epimerase: MJ8_08800.
Acetoacetyl-CoA => Acetyl-CoA. 2 Acetyl-CoA <=> CoA + Acetoacetyl-CoA (R00238, EC 2.3.1.9). Catalysed by acetyl-CoA C-acetyltransferase: MJ8_08790, MJ8_17300, MJ8_20490, MJ8_59470.
L-Lysine <=> D-Lysine (R00460, EC 5.1.1.10). Catalysed by amino-acid racemase: MJ8_60920.
L-2-Aminoadipate 6-semialdehyde <=> L-2-Aminoadipate (R13037). Catalysed by L-aminoadipate-semialdehyde dehydrogenase: MJ8_52030.
[Dihydrolipoyllysine-residue succinyltransferase] S-glutaryldihydrolipoyllysine => Glutaryl-CoA. Glutaryl-CoA + Enzyme N6-(dihydrolipoyl)lysine <=> CoA + [Dihydrolipoyllysine-residue succinyltransferase] S-glutaryldihydrolipoyllysine (R02571, EC 2.3.1.61). Catalysed by 2-oxoglutarate dehydrogenase E2 component (dihydrolipoamide succinyltransferase): MJ8_62550.
Enzyme N6-(dihydrolipoyl)lysine => Enzyme N6-(lipoyl)lysine. Enzyme N6-(dihydrolipoyl)lysine + NAD+ <=> Enzyme N6-(lipoyl)lysine + NADH + H+ (R07618, EC 1.8.1.4). Catalysed by dihydrolipoyl dehydrogenase: MJ8_33400, MJ8_62510, MJ8_63710.
5-Aminopentanal => 5-Aminopentanoate. 5-Aminopentanal + NAD+ + H2O <=> 5-Aminopentanoate + NADH + H+ (R12215, EC 1.2.1.19). Catalysed by aminobutyraldehyde dehydrogenase: MJ8_07000.
L-Lysine <=> (3S)-3,6-Diaminohexanoate (R00461, EC 5.4.3.2). Catalysed by lysine 2,3-aminomutase: MJ8_23930.
D-Lysine <=> 6-Amino-2-oxohexanoate. D-Lysine + 2-Oxo acid <=> 6-Amino-2-oxohexanoate + D-Amino acid (R02851, EC 2.6.1.21). Catalysed by D-alanine transaminase: MJ8_33510.
4-Trimethylammoniobutanal => 4-Trimethylammoniobutanoate. 4-Trimethylammoniobutanal + NAD+ + H2O <=> 4-Trimethylammoniobutanoate + NADH + H+ (R03283, EC 1.2.1.3). Catalysed by aldehyde dehydrogenase (NAD+): MJ8_03620, MJ8_28980, MJ8_44660, MJ8_57780.
